HOT1A3_Union_nogap_model_SEED_model (wosnat/HOT1A3-model): D-Alanine metabolism
Organism: an organism or community that the file does not name
5 reactions and 8 genes.
The model file names no subsystems; reactions are grouped by the subsystem or pathway that their identifiers have in BiGG, VMH, KEGG or MetaCyc, so a group may be only a fragment of its pathway.

- L-Alanine ⇌ D-Alanine in the cytosol_0. alanine racemase (EC 5.1.1.1), encoded by ACZ81_RS14945 or ACZ81_RS02425.
- 2-Oxoglutarate + D-Alanine ⇌ Pyruvate + D-Glutamate in the cytosol_0. D-Alanine:2-oxoglutarate aminotransferase (EC 2.6.1.21), encoded by ACZ81_RS18205 or ACZ81_RS11185.
- Pyruvate + H+ + D-Amino acid ⇌ D-Alanine + 2-Oxo acid in the cytosol_0. D alanine 2 oxo acid aminotransferase (EC 2.6.1.21), encoded by ACZ81_RS11185.
- ATP + D-Alanine + (D-Ala1->2Gro-1-P)n → ADP + Phosphate + H+ + D-Alanyl-alanyl-poly(glycerolphosphate) in the cytosol_0. D-Alanine:alanyl-poly(glycerolphosphate) ligase (ADP-forming) (EC 6.3.2.16), encoded by ACZ81_RS05835.
- ATP + 2 D-Alanine → ADP + Phosphate + H+ + Ala-Ala in the cytosol_0. D-AlanineD-Alanine ligase (ADP-forming) (EC 6.3.2.4), encoded by ACZ81_RS14755 or ACZ81_RS06640 or ACZ81_RS14750.